One subsystem of SRR9206312.asm1 (Gibbons-Lab/2021_microbiome_course_data), a genome-scale metabolic model of an organism or community that the file does not name: 6 reactions and 4 genes.
The model file names no subsystems; reactions are grouped by the subsystem or pathway that their identifiers have in BiGG, VMH, KEGG or MetaCyc, so a group may be only a fragment of its pathway.

reaction | equation | compartment | EC | gene rule | PMID
DACL | 4-aminobenzoate-glutamate + H2O + H+ <-> 4-Aminobenzoate + D-Glutamate | cytosol | - | - | -
Dihydropteroate synthase | 2 Amino 4 hydroxy 6 hydroxymethyl 7 8 dihydropteridine + 4-Aminobenzoate -> Dihydropteroate + H2O | cytosol | - | k141_109_143 | -
Dihydrofolate:NAD+ oxidoreductase | Folate + H+ + NADH -> 7,8-Dihydrofolate + NAD+ | cytosol | 1.5.1.3 | k141_121_9 | -
Dihydroneopterin aldolase | Dihydroneopterin -> 2 Amino 4 hydroxy 6 hydroxymethyl 7 8 dihydropteridine + Glycolaldehyde | cytosol | - | k141_31_12 or k141_70_42 | -
5,6,7,8-Tetrahydrofolate:NAD+ oxidoreductase | Folate + 2 H+ + 2 NADH -> 2 NAD+ + 5,6,7,8-Tetrahydrofolate | cytosol | 1.5.1.3 | k141_121_9 | -
5,6,7,8-Tetrahydrofolate:NADP+ oxidoreductase | Folate + 2 H+ + 2 NADPH -> 2 NADP+ + 5,6,7,8-Tetrahydrofolate | cytosol | 1.5.1.3 | k141_121_9 | -

Subsystem: Folate biosynthesis